Parabacteroides_goldsteinii_strain_BFG_241 (FreilichLab/Supplementary_methanogenesis): Phenylalanine metabolism
Organism: Parabacteroides goldsteinii
5 reactions and 4 genes.
The model file names no subsystems; reactions are grouped by the subsystem or pathway that their identifiers have in BiGG, VMH, KEGG or MetaCyc, so a group may be only a fragment of its pathway.

1. Reaction Added from: gene association: original name:4-hydroxy-2-oxopentanoate pyruvate-lyase (acetaldehyde-forming) added from:Bacteroides_SEED_model, EC 4.1.3.39
   Acetaldehyde + Pyruvate <-> 4-Hydroxy-2-oxovalerate  (cytosol_0)

2. 2 Hydroxy 6 oxonona 2 4 diene 1 9 dioate succinylhydrolase, EC 3.7.1.-, 3.7.1.14
   2-Hydroxy-6-oxonona-2,4-diene-1,9-dioate + H2O -> H+ + Succinate + Oxopent-4-enoate  (cytosol_0)
   Genes: fig_6666666_927559_peg_1318

3. L phenylalanine ammonia lyase trans cinnamate forming, EC 4.3.1.24, 4.3.1.25, 4.3.1.5
   L-Phenylalanine <-> (E)-Cinnamate + NH3  (cytosol_0)
   Genes: fig_6666666_927559_peg_3696

4. L-Phenylalanine:2-oxoglutarate aminotransferase, EC 2.6.1.1, 2.6.1.5, 2.6.1.57
   L-Phenylalanine + 2-Oxoglutarate <-> L-Glutamate + Phenylpyruvate  (cytosol_0)
   Genes: fig_6666666_927559_peg_1933 or fig_6666666_927559_peg_2621

5. 2-hydroxy-6-ketononotrienedioate hydrolase, EC 3.7.1.-, 3.7.1.14
   2-Hydroxy-6-ketononatrienedioate + H2O -> H+ + Oxopent-4-enoate + Fumarate  (cytosol_0)
   Genes: fig_6666666_927559_peg_1318

Genes: fig_6666666_927559_peg_1318, fig_6666666_927559_peg_3696, fig_6666666_927559_peg_1933, fig_6666666_927559_peg_2621